Heme synthesis in Escherichia coli CUMT8
Subsystem of AGORA2 Escherichia coli CUMT8, a genome-scale metabolic model of Escherichia coli CUMT8, version 2.01. It holds 9 reactions and 11 genes.

- Fe2+ + Protoporphyrin → 2 H+ + Protoheme in the cytosol. Ferrochelatase, Cytosol, encoded by ECMT8_RS16575.
- Farnesyl diphosphate + H2O + Protoheme → Heme O + Diphosphate in the cytosol. Heme O synthase (EC 2.5.1.-), encoded by ECMT8_RS16340.
- L-Glutamate 1-semialdehyde ⇌ 5-Amino-4-oxopentanoate in the cytosol. glutamate-1-semialdehyde aminotransferase (EC 5.4.3.8), encoded by ECMT8_RS04210.
- 2 5-Amino-4-oxopentanoate → 2 H2O + H+ + Porphobilinogen in the cytosol. Porphobilinogen Synthase (EC 4.2.1.24), encoded by ECMT8_RS16050 or WP_000444001.1.
- H2O + 4 Porphobilinogen → Hydroxymethylbilane + 4 Ammonium in the cytosol. Hydroxymethylbilane Synthase (EC 2.5.1.61, 4.3.1.8), encoded by ECMT8_RS22300.
- Hydroxymethylbilane → H2O + Uroporphyrinogen III in the cytosol. Uroporphyrinogen-Iii Synthase (EC 4.2.1.75), encoded by ECMT8_RS22295 or (WP_001275861.1 or ECMT8_RS15895).
- 4 H+ + Uroporphyrinogen III → 4 CO2 + Coproporphyrinogen III in the cytosol. Uroporphyrinogen Decarboxylase (Uroporphyrinogen Iii) (EC 4.1.1.37), encoded by ECMT8_RS17945.
- Coproporphyrinogen III + 2 H+ + O2 → 2 CO2 + 2 H2O + Protoporphyrinogen IX in the cytosol. Coproporphyrinogen Oxidase (O2 Required) (EC 1.3.3.3), encoded by ECMT8_RS07575.
- UroporphyrinogenI + 4 H+ → 4 CO2 + Coproporphyrinogen I in the cytosol. uroporphyrinogen decarboxylase (uroporphyrinogen I) (EC 4.1.1.37), encoded by ECMT8_RS17945.